Methane metabolism - Azoarcus sp. CIB
KEGG pathway azi00680
Organism: Azoarcus sp. CIB (Prokaryotes > Bacteria > Betaproteobacteria > Azoarcus)
Derived from the reference map by orthology, which does not show that the pathway is active here.
Class: Metabolism > Energy metabolism

Methane is metabolized principally by methanotrophs and methanogens in the global carbon cycle. Methanotrophs consume methane as the only source of carbon, while methanogens produce methane as a metabolic byproduct. Methylotrophs, which are microorganisms that can obtain energy for growth by oxidizing one-carbon compounds, such as methanol and methane, are situated between methanotrophs and methanogens. Methanogens can obtain energy for growth by converting a limited number of substrates to methane under anaerobic conditions. Three types of methanogenic pathways are known: CO2 to methane, methanol to methane, and acetate to methane. Methanogens use 2-mercaptoethanesulfonate (CoM; coenzyme M) as the terminal methyl carrier in methanogenesis and have four enzymes for CoM biosynthesis. Coenzyme B-Coenzyme M heterodisulfide reductase (Hdr), requiring for the final reaction steps of methanogenic pathway, is divided into two types: cytoplasmic HdrABC in most methanogens and membrane-bound HdrED in Methanosarcina species. In methanotrophs and methyltrophs methane is oxidized to form formaldehyde, which is at the diverging point for further oxidation to CO2 for energy source and assimilation for biosynthesis. There are three pathways that convert formaldehyde to C2 or C3 compounds: serine pathway, ribulose monophosphate pathway, and xylulose monophosphate pathway. The first two pathways are found in prokaryotes and the third is found in yeast. As a special case of methylotrophs, various amines can be used as carbon sources in trimethylamine metabolism.

## Formaldehyde assimilation, serine pathway (module M00346, partly present)
1) Glycine => L-Serine. 5,10-Methylenetetrahydrofolate + Glycine + H2O <=> Tetrahydrofolate + L-Serine (R00945, EC 2.1.2.1). Catalysed by glycine hydroxymethyltransferase: AzCIB_1169, AzCIB_0885, AzCIB_2134.
2) L-Serine => Hydroxypyruvate. Reaction R00588. No gene is listed for this step.
3) Hydroxypyruvate => D-Glycerate. Reaction R01388. No gene is listed for this step.
4) D-Glycerate => 2-Phospho-D-glycerate. D-Glycerate + ATP <=> 2-Phospho-D-glycerate + ADP (R08572, EC 2.7.1.165). Catalysed by glycerate 2-kinase: AzCIB_3435.
5) 2-Phospho-D-glycerate <=> Phosphoenolpyruvate. 2-Phospho-D-glycerate <=> Phosphoenolpyruvate + H2O (R00658, EC 4.2.1.11). Catalysed by enolase 1/2/3: AzCIB_1974.
6) Phosphoenolpyruvate => Oxaloacetate. Orthophosphate + Oxaloacetate <=> H2O + Phosphoenolpyruvate + CO2 (R00345, EC 4.1.1.31). Catalysed by phosphoenolpyruvate carboxylase: AzCIB_0790.
7) Oxaloacetate => (S)-Malate. (S)-Malate + NAD+ <=> Oxaloacetate + NADH + H+ (R00342, EC 1.1.1.37). Catalysed by malate dehydrogenase: AzCIB_1872.
8) (S)-Malate => L-Malyl-CoA. Reaction R01256. No gene is listed for this step.
9) L-Malyl-CoA => Glyoxylate. Reaction R00473. No gene is listed for this step.
10) Glyoxylate => Glycine. Reaction R00588. No gene is listed for this step.

## Serine biosynthesis, glycerate-3P => serine (module M00020, partly present)
1) 3-Phospho-D-glycerate => 3-Phosphonooxypyruvate. Reaction R01513. No gene is listed for this step.
2) 3-Phosphonooxypyruvate => O-Phospho-L-serine. O-Phospho-L-serine + 2-Oxoglutarate <=> 3-Phosphonooxypyruvate + L-Glutamate (R04173, EC 2.6.1.52). Catalysed by phosphoserine aminotransferase: AzCIB_3620.
3) O-Phospho-L-serine => L-Serine. O-Phospho-L-serine + H2O <=> L-Serine + Orthophosphate (R00582, EC 3.1.3.3). Catalysed by phosphoserine phosphatase: AzCIB_2201; phosphoserine / homoserine phosphotransferase: AzCIB_4361.

## Formaldehyde assimilation, xylulose monophosphate pathway (module M00344, partly present)
1) Formaldehyde => Glycerone. Reaction R01440. No gene is listed for this step.
2) Glycerone => Glycerone phosphate. Reaction R01011. No gene is listed for this step.
3) Glycerone phosphate <=> D-Fructose 1,6-bisphosphate. D-Fructose 1,6-bisphosphate <=> Glycerone phosphate + D-Glyceraldehyde 3-phosphate (R01068, EC 4.1.2.13). Catalysed by fructose-bisphosphate aldolase, class II: AzCIB_0845.
4) D-Fructose 1,6-bisphosphate => D-Fructose 6-phosphate. D-Fructose 1,6-bisphosphate + H2O <=> D-Fructose 6-phosphate + Orthophosphate (R00762, EC 3.1.3.11). Catalysed by fructose-1,6-bisphosphatase I: AzCIB_0763.

## Further reactions
Acetate <=> Acetyl phosphate. ATP + Acetate <=> ADP + Acetyl phosphate (R00315, EC 2.7.2.1). Catalysed by acetate kinase: AzCIB_4158.
Acetyl phosphate <=> Acetyl-CoA. Acetyl-CoA + Orthophosphate <=> CoA + Acetyl phosphate (R00230, EC 2.3.1.8). Catalysed by phosphate acetyltransferase: AzCIB_3482, AzCIB_4157.
Acetate <=> Acetyl-CoA. ATP + Acetate + CoA <=> AMP + Diphosphate + Acetyl-CoA (R00235, EC 6.2.1.1). Catalysed by acetyl-CoA synthetase: AzCIB_1325, AzCIB_0750, AzCIB_1014, AzCIB_3999.
5-Amino-6-(1-D-ribitylamino)uracil => 5-Amino-5-(4-hydroxybenzyl)-6-(D-ribitylimino)-5,6-dihydrouracil. 5-Amino-6-(1-D-ribitylamino)uracil + L-Tyrosine + S-Adenosyl-L-methionine <=> 5-Amino-5-(4-hydroxybenzyl)-6-(D-ribitylimino)-5,6-dihydrouracil + Iminoglycine + L-Methionine + 5'-Deoxyadenosine (R12161, EC 2.5.1.147). Catalysed by FO synthase: AzCIB_1481.
5-Amino-5-(4-hydroxybenzyl)-6-(D-ribitylimino)-5,6-dihydrouracil => 7,8-Didemethyl-8-hydroxy-5-deazariboflavin. 5-Amino-5-(4-hydroxybenzyl)-6-(D-ribitylimino)-5,6-dihydrouracil + S-Adenosyl-L-methionine <=> 7,8-Didemethyl-8-hydroxy-5-deazariboflavin + Ammonia + L-Methionine + 5'-Deoxyadenosine (R12162, EC 4.3.1.32). Catalysed by FO synthase: AzCIB_1481.
(2S)-2-Phospholactate => (2S)-Lactyl-2-diphospho-5'-guanosine. (2S)-2-Phospholactate + GTP <=> (2S)-Lactyl-2-diphospho-5'-guanosine + Diphosphate (R09397, EC 2.7.7.68). Catalysed by 2-phospho-L-lactate/phosphoenolpyruvate guanylyltransferase: AzCIB_1482.
(2R)-O-Phospho-3-sulfolactate => (2R)-3-Sulfolactate. (2R)-O-Phospho-3-sulfolactate + H2O <=> (2R)-3-Sulfolactate + Orthophosphate (R05789, EC 3.1.3.71). Catalysed by 2-phosphosulfolactate phosphatase: AzCIB_1953.
(2R)-3-Sulfolactate => 3-Sulfopyruvate. (2R)-3-Sulfolactate + NAD+ <=> 3-Sulfopyruvate + NADH + H+ (R07136, EC 1.1.1.37). Catalysed by malate dehydrogenase: AzCIB_1872.
D-Fructose 6-phosphate => D-Fructose 1,6-bisphosphate. ATP + D-Fructose 6-phosphate <=> ADP + D-Fructose 1,6-bisphosphate (R00756, EC 2.7.1.11). Catalysed by ATP-dependent phosphofructokinase / diphosphate-dependent phosphofructokinase: AzCIB_3133.
CO2 <=> CO. CO + H2O + 2 Oxidized ferredoxin <=> CO2 + 2 Reduced ferredoxin + 2 H+ (R07157, EC 1.2.7.4). Catalysed by anaerobic carbon-monoxide dehydrogenase iron sulfur subunit: AzCIB_1092.
L-Serine => 5,10-Methylenetetrahydromethanopterin. L-Serine + 5,6,7,8-Tetrahydromethanopterin <=> 5,10-Methylenetetrahydromethanopterin + Glycine + H2O (R09099, EC 2.1.2.1). Catalysed by glycine hydroxymethyltransferase: AzCIB_1169, AzCIB_0885, AzCIB_2134.
2-Phospho-D-glycerate <=> 3-Phospho-D-glycerate (R01518, EC 5.4.2.11, 5.4.2.12). Catalysed by 2,3-bisphosphoglycerate-dependent phosphoglycerate mutase: AzCIB_0878; 2,3-bisphosphoglycerate-independent phosphoglycerate mutase: AzCIB_4596; 2,3-bisphosphoglycerate-dependent phosphoglycerate mutase: AzCIB_0886.
Phosphoenolpyruvate => Enolpyruvoyl-2-diphospho-5'-guanosine. Phosphoenolpyruvate + GTP <=> Enolpyruvoyl-2-diphospho-5'-guanosine + Diphosphate (R12646, EC 2.7.7.105). Catalysed by 2-phospho-L-lactate/phosphoenolpyruvate guanylyltransferase: AzCIB_1482.
Formate => CO2. Formate + NAD+ <=> H+ + CO2 + NADH (R00519, EC 1.17.1.9). Catalysed by formate dehydrogenase major subunit: AzCIB_0059, AzCIB_4593; formate dehydrogenase iron-sulfur subunit: AzCIB_0060; formate dehydrogenase subunit gamma: AzCIB_0062; formate dehydrogenase beta subunit: AzCIB_4594.
Pyruvate => Phosphoenolpyruvate. ATP + Pyruvate + H2O <=> AMP + Phosphoenolpyruvate + Orthophosphate (R00199, EC 2.7.9.2). Catalysed by pyruvate, water dikinase: AzCIB_1995.
Methylamine => Formaldehyde. Methylamine + H2O + 2 Amicyanin <=> Formaldehyde + Ammonia + 2 Reduced amicyanin + 2 H+ (R00606, EC 1.4.9.1). Catalysed by quinohemoprotein amine dehydrogenase: AzCIB_2960.
S-(Hydroxymethyl)glutathione => S-Formylglutathione. S-(Hydroxymethyl)glutathione + NAD+ <=> S-Formylglutathione + NADH + H+ (R06983, EC 1.1.1.284). Catalysed by S-(hydroxymethyl)glutathione dehydrogenase / alcohol dehydrogenase: AzCIB_1010.
S-Formylglutathione => Formate. S-Formylglutathione + H2O <=> Formate + Glutathione (R00527, EC 3.1.2.12). Catalysed by S-formylglutathione hydrolase: AzCIB_1009.
Dimethylamine => Methylamine. Dimethylamine + H2O + Electron-transferring flavoprotein <=> Methylamine + Formaldehyde + Reduced electron-transferring flavoprotein (R01588, EC 1.5.8.1). Catalysed by dimethylamine/trimethylamine dehydrogenase: AzCIB_2375.
Trimethylamine => Dimethylamine. Trimethylamine + H2O + Electron-transferring flavoprotein <=> Dimethylamine + Formaldehyde + Reduced electron-transferring flavoprotein (R02511, EC 1.5.8.2). Catalysed by dimethylamine/trimethylamine dehydrogenase: AzCIB_2375.
Trimethylamine N-oxide => Trimethylamine. Trimethylamine + 2 Ferricytochrome c + H2O <=> Trimethylamine N-oxide + 2 Ferrocytochrome c + 2 H+ (R02560, EC 1.7.2.3). Catalysed by trimethylamine-N-oxide reductase (cytochrome c): AzCIB_2137; trimethylamine-N-oxide reductase (cytochrome c): AzCIB_0326.

## Other genes on the map
AzCIB_2136: trimethylamine-N-oxide reductase c-type cytochrome TorC [K03532]
AzCIB_2138: cytoplasmic chaperone TorD family protein [K03533]
